One subsystem of output_pathwaytools_HS (PaulineGHG/aucomana), a genome-scale metabolic model of an organism or community that the file does not name: 3 reactions and 1 gene.

- an electron-transfer quinone + L-proline → an electron-transfer quinol + H+ + (S)-1-pyrroline-5-carboxylate in the cytosol. bifunctional protein PutA, encoded by EcHS_A1129.
- H+ + H2O + (S)-1-pyrroline-5-carboxylate ⇌ L-glutamate-5-semialdehyde in the cytosol. L-glutamate 5-semialdehyde dehydratase (spontaneous), no gene assigned.
- L-glutamate-5-semialdehyde + H2O + NAD+ → L-glutamate + NADH + 2 H+ in the cytosol. bifunctional protein PutA, encoded by EcHS_A1129.

Subsystem: L-proline degradation I